Valine, leucine and isoleucine biosynthesis in Segatella maculosa OT 289
Subsystem of 999422.3 (emmamglass/ProbioticsAndWomensHealth), a genome-scale metabolic model of Segatella maculosa OT 289. It holds 17 reactions and 11 genes.
The model file names no subsystems; reactions are grouped by the subsystem or pathway that their identifiers have in BiGG, VMH, KEGG or MetaCyc, so a group may be only a fragment of its pathway.
Identifiers like pdt:Prede_0776 are KEGG genes, often of other species, which seem to stand in for this genome's matching genes.

1. Isopropylmalate Isomerase (rxn33015_c), EC 4.2.1.33
   3-Isopropylmalate <=> H2O + 2-Isopropylmaleate  (cytosol)
   Genes: pdt:Prede_0776 or pdt:Prede_0775

2. Isopropylmalate Isomerase (rxn27543_c), EC 4.2.1.33
   2-Isopropylmalate <=> 2-Isopropylmaleate + H2O  (cytosol)
   Genes: pdt:Prede_0776 or pdt:Prede_0775

3. (S)-2-acetolactate pyruvate-lyase (carboxylating) (rxn30334_c), EC 2.2.1.6, 4.1.3.18
   2 Pyruvate + H+ => CO2 + (2S)-2-hydroxy-2-methyl-3-oxobutanoate  (cytosol)
   Genes: poc:NCTC13071_00846 or bfg:BF638R_2594 or poc:NCTC13071_00847

4. (R)-2,3-Dihydroxy-3-methylbutanoate:NADP+ oxidoreductase (isomerizing) (rxn35351_c), EC 1.1.1.86
   NADPH + H+ + (2S)-2-hydroxy-2-methyl-3-oxobutanoate <=> NADP + (2R)-2,3-dihydroxy-3-methylbutanoate  (cytosol)
   Genes: poc:NCTC13071_00844

5. (R)-2,3-Dihydroxy-3-methylbutanoate hydro-lyase (rxn35527_c), EC 4.2.1.9
   (2R)-2,3-dihydroxy-3-methylbutanoate => H2O + 3-Methyl-2-oxobutanoate  (cytosol)
   Genes: poc:NCTC13071_00848

6. 2-Isopropylmalate Synthase (rxn30151_c), EC 2.3.3.13, 4.1.3.12
   H2O + Acetyl-CoA + 3-Methyl-2-oxobutanoate => CoA + 2-Isopropylmalate + H+  (cytosol)
   Genes: pdt:Prede_0777 or cdy:F3K33_10860

7. (S)-2-Acetolactate methylmutase (rxn32500_c), EC 1.1.1.86, 5.4.99.3
   (2S)-2-hydroxy-2-methyl-3-oxobutanoate <=> 2-Oxo-3-hydroxyisovalerate  (cytosol)
   Genes: poc:NCTC13071_00844

8. (R)-2,3-Dihydroxy-3-methylbutanoate:NADP+ oxidoreductase (rxn31783_c), EC 1.1.1.86
   NADP + 2,3-Dihydroxy-isovalerate <=> NADPH + H+ + 2-Oxo-3-hydroxyisovalerate  (cytosol)
   Genes: poc:NCTC13071_00844

9. Dihydroxy-Acid Dehydratase (rxn27818_c), EC 4.2.1.9
   2,3-Dihydroxy-3-methylvalerate => 3MOP + H2O  (cytosol)
   Genes: poc:NCTC13071_00848

10. (R)-2,3-Dihydroxy-3-methylpentanoate:NADP+ oxidoreductase (rxn31982_c), EC 1.1.1.86
   NADP + 2,3-Dihydroxy-3-methylvalerate <=> NADPH + H+ + (R)-3-Hydroxy-3-methyl-2-oxopentanoate  (cytosol)
   Genes: poc:NCTC13071_00844

11. (S)-2-Aceto-2-hydroxybutanoate:NADP+ oxidoreductase (isomerizing) (rxn32798_c), EC 1.1.1.86, 5.4.99.3
   2-Aceto-2-hydroxybutanoate <=> (R)-3-Hydroxy-3-methyl-2-oxopentanoate  (cytosol)
   Genes: poc:NCTC13071_00844

12. (2R,3S)-3-isopropylmalate:NAD+ oxidoreductase (rxn37956_c), EC 1.1.1.85
   NAD + 3-Isopropylmalate <=> 2-isopropyl-3-oxosuccinate + NADH + H+  (cytosol)
   Genes: pru:PRU_0733

13. (R)-citramalate synthase (rxn31994_c), EC 2.3.1.182
   H2O + Pyruvate + Acetyl-CoA => CoA + H+ + D-Citramalate  (cytosol)
   Genes: pdt:Prede_0774

14. (R)-2-Methylmalate Hydro-Lyase (rxn32196_c), EC 4.2.1.35
   D-Citramalate <=> H2O + Citraconate  (cytosol)
   Genes: pdt:Prede_0776 or pdt:Prede_0775

15. 2-methylmaleate hydratase (rxn33387_c)
   Citraconate + H2O <=> D-erythro-3-Methylmalate  (cytosol)
   Genes: pdt:Prede_0776 or pdt:Prede_0775

16. (2R,3S)-3-methylmalate:NAD+ oxidoreductase (rxn32091_c), EC 1.1.1.85
   NAD + D-erythro-3-Methylmalate => NADH + CO2 + 2-Oxobutyrate  (cytosol)
   Genes: pru:PRU_0733

17. Acetolactate Synthase (rxn27667_c), EC 2.2.1.6
   Pyruvate + H+ + 2-Oxobutyrate <=> CO2 + 2-Aceto-2-hydroxybutanoate  (cytosol)
   Genes: poc:NCTC13071_00846 or bfg:BF638R_2594 or poc:NCTC13071_00847